Transport, extracellular in an organism or community that the file does not name
Subsystem of SRR9220216.asm1 (Gibbons-Lab/2021_microbiome_course_data), a genome-scale metabolic model of an organism or community that the file does not name. It holds 64 reactions and 78 genes.
The model file names no subsystems; reactions are grouped by the subsystem or pathway that their identifiers have in BiGG, VMH, KEGG or MetaCyc, so a group may be only a fragment of its pathway.

reaction | equation | compartment | EC | gene rule | PMID
4 aminobutyrate reversible transport in via proton symport | 4-Aminobutanoate [extracellular space] + H+ [extracellular space] → 4-Aminobutanoate [cytosol] + H+ [cytosol] | several | - | k141_71_6 | -
Acetaldehyde reversible transport | Acetaldehyde [extracellular space] ⇌ Acetaldehyde [cytosol] | several | - | none (spontaneous) | -
N-acetyl-D-mannosamine transport via PTS | N-Acetyl-D-mannosamine [extracellular space] + Phosphoenolpyruvate [cytosol] → N-Acetyl-D-mannosamine 6-phosphate [cytosol] + Pyruvate [cytosol] | several | - | k141_240_76 or k141_259_14 | -
Acetate transporter | Acetate [extracellular space] → Acetate [cytosol] | several | - | k141_283_104 | -
2 oxoglutarate reversible transport via symport | 2-Oxoglutarate [extracellular space] + H+ [extracellular space] → 2-Oxoglutarate [cytosol] + H+ [cytosol] | several | - | k141_119_10 or k141_277_68 | -
L alanine reversible transport via proton symport | L-Alanine [extracellular space] + H+ [extracellular space] → L-Alanine [cytosol] + H+ [cytosol] | several | - | k141_153_3 or k141_21_12 or k141_224_24 | -
Alanine-Sodium symporter | L-Alanine [extracellular space] + Sodium [extracellular space] → L-Alanine [cytosol] + Sodium [cytosol] | several | - | k141_153_3 or k141_21_12 or k141_44_31 | -
L arganine reversible transport via proton symport | L-Arginine [extracellular space] + H+ [extracellular space] → L-Arginine [cytosol] + H+ [cytosol] | several | - | k141_146_7 or k141_224_24 or k141_44_31 | -
ARGtiDF | L-Arginine [extracellular space] ⇌ L-Arginine [cytosol] | several | - | k141_44_31 | -
Benzoate transport (diffusion) | Benzoate [extracellular space] ⇌ Benzoate [cytosol] | several | - | none (spontaneous) | -
Choline transport via proton symport | Choline [extracellular space] + H+ [extracellular space] → Choline [cytosol] + H+ [cytosol] | several | - | k141_119_108 or k141_197_2 | -
CO2 transporter via diffusion | CO2 [extracellular space] ⇌ CO2 [cytosol] | several | - | k141_261_26 (can also be spontaneous) | -
L cysteine reversible transport via proton symport | L-Cysteine [extracellular space] + H+ [extracellular space] → L-Cysteine [cytosol] + H+ [cytosol] | several | - | k141_119_37 | -
Cytidine transport in via sodium symport | Cytidine [extracellular space] + Sodium [extracellular space] → Cytidine [cytosol] + Sodium [cytosol] | several | - | k141_129_18 or k141_208_26 | -
Deoxyadenosine transport in via proton symport | Deoxyadenosine [extracellular space] + H+ [extracellular space] → Deoxyadenosine [cytosol] + H+ [cytosol] | several | - | k141_129_18 or k141_208_26 | -
Deoxycytidine transport in via proton symport | Deoxycytidine [extracellular space] + H+ [extracellular space] → Deoxycytidine [cytosol] + H+ [cytosol] | several | - | k141_129_18 or k141_208_26 or k141_224_29 | -
Deoxyguanosine transport in via proton symport | Deoxyguanosine [extracellular space] + H+ [extracellular space] → Deoxyguanosine [cytosol] + H+ [cytosol] | several | - | k141_129_18 | -
Deoxyinosine transport in via proton symport | Deoxyinosine [extracellular space] + H+ [extracellular space] → Deoxyinosine [cytosol] + H+ [cytosol] | several | - | k141_129_18 | -
Deoxyribose transport via ABC system | ATP [cytosol] + Deoxyribose [extracellular space] + H2O [cytosol] → ADP [cytosol] + Deoxyribose [cytosol] + H+ [cytosol] + Phosphate [cytosol] | several | - | k141_73_2 and k141_73_3 and k141_73_4 and k141_73_5 | -
Deoxyuridine transport in via proton symport | Deoxyuridine [extracellular space] + H+ [extracellular space] → Deoxyuridine [cytosol] + H+ [cytosol] | several | - | k141_129_18 or k141_208_26 | -
D lactate transport via proton symport | H+ [extracellular space] + D-Lactate [extracellular space] → H+ [cytosol] + D-Lactate [cytosol] | several | - | k141_42_41 | -
Ethanolamine transport via diffusion  extracellular | Ethanolamine [extracellular space] ⇌ Ethanolamine [cytosol] | several | - | k141_259_40 | -
Iron  II  transport | Fe2+ [extracellular space] → Fe2+ [cytosol] | several | - | k141_135_12 or k141_171_68 or k141_88_50 or k141_9_16 | -
Formate transport via diffusion | Formate [cytosol] → Formate [extracellular space] | several | - | k141_47_5 | -
Fructose transport via PEP:Pyr PTS (f6p generating) | D-Fructose [extracellular space] + Phosphoenolpyruvate [cytosol] → D-Fructose 6-phosphate [cytosol] + Pyruvate [cytosol] | several | - | k141_208_23 or (k141_119_126 and k141_217_36) or (k141_9_54 and k141_9_55) or (k141_12_7 and k141_12_8 and k141_12_9) or (k141_12_9 and k141_208_23 and k141_217_38) or (k141_119_124 and k141_119_126 and k141_217_36 and k141_67_3) or (k141_12_7 and k141_12_8 and k141_217_35 and k141_67_2) | -
Fumarate transport via proton symport (2 H) | Fumarate [extracellular space] + 2 H+ [extracellular space] → Fumarate [cytosol] + 2 H+ [cytosol] | several | - | k141_272_8 | -
D-glucose transport in via proton symport | D-Glucose [extracellular space] + H+ [extracellular space] → D-Glucose [cytosol] + H+ [cytosol] | several | - | k141_228_37 or k141_271_75 | -
L glutamine reversible transport via proton symport | L-Glutamine [extracellular space] + H+ [extracellular space] → L-Glutamine [cytosol] + H+ [cytosol] | several | - | k141_224_24 | -
Glyceraldehyde facilitated diffusion | D-Glyceraldehyde [extracellular space] ⇌ D-Glyceraldehyde [cytosol] | several | - | k141_261_26 or k141_9_29 | -
Glycolate transport via proton symport, reversible | Glycolate [extracellular space] + H+ [extracellular space] → Glycolate [cytosol] + H+ [cytosol] | several | - | k141_241_60 or k141_42_41 | -
Glycerol transport via channel | Glycerol [cytosol] ⇌ Glycerol [extracellular space] | several | - | k141_261_26 or k141_9_29 | -
Glycine reversible transport via proton symport | Glycine [extracellular space] + H+ [extracellular space] → Glycine [cytosol] + H+ [cytosol] | several | - | k141_153_3 or k141_21_12 or k141_224_24 or k141_88_31 | -
Glycine transport via sodium symport | Glycine [extracellular space] + Sodium [extracellular space] → Glycine [cytosol] + Sodium [cytosol] | several | - | k141_153_3 | -
Guanine transport | Guanine [extracellular space] ⇌ Guanine [cytosol] | several | - | k141_258_7 | -
Guanine reversible transport via proton symport | Guanine [extracellular space] + H+ [extracellular space] → Guanine [cytosol] + H+ [cytosol] | several | - | k141_228_19 or k141_22_33 | -
H2O transport via diffusion | H2O [extracellular space] ⇌ H2O [cytosol] | several | - | k141_228_37 or k141_261_26 or k141_9_29 (can also be spontaneous) | -
Hypoxanthine reversible transport via proton symport | H+ [extracellular space] + Hypoxanthine [extracellular space] → H+ [cytosol] + Hypoxanthine [cytosol] | several | - | k141_228_19 or k141_22_33 | -
L lysine reversible transport via proton symport | H+ [extracellular space] + L-Lysine [extracellular space] → H+ [cytosol] + L-Lysine [cytosol] | several | - | k141_224_24 | -
LYStiDF | L-Lysine [extracellular space] ⇌ L-Lysine [cytosol] | several | - | k141_224_24 or k141_44_31 | -
L lactate reversible transport via proton symport | H+ [extracellular space] + L-Lactate [extracellular space] → H+ [cytosol] + L-Lactate [cytosol] | several | - | k141_113_19 or k141_241_60 or k141_42_41 | -
Maltotetraose transport via ABC system | ATP [cytosol] + H2O [cytosol] + Maltotetraose [extracellular space] → ADP [cytosol] + H+ [cytosol] + Maltotetraose [cytosol] + Phosphate [cytosol] | several | 3.6.3 | k141_250_10 and k141_250_8 and k141_250_9 | -
Maltose transport in via proton symport | H+ [extracellular space] + Maltose [extracellular space] → H+ [cytosol] + Maltose [cytosol] | several | - | k141_283_66 | -
Malate transport via proton symport (2 H) | 2 H+ [extracellular space] + L-Malate [extracellular space] → 2 H+ [cytosol] + L-Malate [cytosol] | several | - | k141_272_8 | -
D mannose transport in via proton symport | H+ [extracellular space] + D-Mannose [extracellular space] → H+ [cytosol] + D-Mannose [cytosol] | several | - | k141_12_16 or k141_283_66 | -
Sodium transport (uniport) | Sodium [extracellular space] → Sodium [cytosol] | several | - | k141_228_37 or k141_45_138 | -
Sodium proton antiporter  HNA is 11 | H+ [extracellular space] + Sodium [cytosol] → H+ [cytosol] + Sodium [extracellular space] | several | - | k141_122_118 or k141_122_90 or k141_258_2 or k141_283_95 or k141_45_138 | -
Ammonia reversible transport | Ammonium [extracellular space] ⇌ Ammonium [cytosol] | several | - | k141_254_10 or k141_9_29 | -
Nmntp | H+ [extracellular space] + NMN [extracellular space] → H+ [cytosol] + NMN [cytosol] | several | - | k141_103_2 | -
Phosphate reversible transport via symport | H+ [extracellular space] + Phosphate [extracellular space] → H+ [cytosol] + Phosphate [cytosol] | several | - | k141_120_2 or k141_71_118 | -
Pantothenate reversible transport via proton symport | H+ [extracellular space] + (R)-Pantothenate [extracellular space] → H+ [cytosol] + (R)-Pantothenate [cytosol] | several | - | k141_45_137 | -
L proline reversible transport via proton symport | H+ [extracellular space] + L-Proline [extracellular space] → H+ [cytosol] + L-Proline [cytosol] | several | - | k141_143_9 or k141_205_21 or k141_230_118 or k141_257_14 or k141_277_68 or k141_45_90 | -
Na+/Proline-L symporter | Sodium [extracellular space] + L-Proline [extracellular space] → Sodium [cytosol] + L-Proline [cytosol] | several | - | k141_230_118 | -
Pyruvate transport in via proton symport | H+ [extracellular space] + Pyruvate [extracellular space] → H+ [cytosol] + Pyruvate [cytosol] | several | - | k141_205_21 | -
Spermidine transport in via proton antiport | H+ [extracellular space] + Spermidine [cytosol] → H+ [cytosol] + Spermidine [extracellular space] | several | - | k141_265_40 | -
Succinate transport via proton symport | H+ [extracellular space] + Succinate [extracellular space] → H+ [cytosol] + Succinate [cytosol] | several | - | k141_119_10 or k141_272_8 or k141_45_63 | -
Thymidine transport in via sodium symport | Sodium [extracellular space] + Thymidine [extracellular space] → Sodium [cytosol] + Thymidine [cytosol] | several | - | k141_129_18 or k141_208_26 | -
Thymine reversible transport via facilated diffusion | Thymine [extracellular space] ⇌ Thymine [cytosol] | several | - | k141_258_7 | -
Uracil transport via facilated diffusion | Uracil [extracellular space] ⇌ Uracil [cytosol] | several | - | k141_128_40 or k141_258_7 | -
Urea transport via facilitate diffusion | Urea [extracellular space] ⇌ Urea [cytosol] | several | - | k141_228_37 or k141_261_26 or k141_9_29 | -
Uridine transport in via proton symport | H+ [extracellular space] + Uridine [extracellular space] → H+ [cytosol] + Uridine [cytosol] | several | - | k141_129_18 or k141_208_26 or k141_224_29 | -
D xylose reversible transport | D-Xylose [extracellular space] ⇌ D-Xylose [cytosol] | several | - | k141_228_2 or (k141_119_124 and k141_119_126 and k141_67_4) | -
Ornithine transport via diffusion | Ornithine [extracellular space] ⇌ Ornithine [cytosol] | several | - | k141_44_31 | -
Putrescine/ornithine antiporter | Ornithine [cytosol] + Putrescine [extracellular space] ⇌ Ornithine [extracellular space] + Putrescine [cytosol] | several | - | k141_263_43 | -
Orntithine reversible transport in via proton symport | H+ [extracellular space] + Ornithine [extracellular space] → H+ [cytosol] + Ornithine [cytosol] | several | - | k141_224_24 | -